iAF692-acetate (desmondlun/MOST): Glutamate metabolism
Organism: an organism or community that the file does not name
4 reactions.
The model file names no subsystems; reactions are grouped by the subsystem or pathway that their identifiers have in BiGG, VMH, KEGG or MetaCyc, so a group may be only a fragment of its pathway.

1. glutamyl-tRNA Gln amidotransferase (GLNTRAT), EC 6.3.5.7
   ATP + L-Glutamine + L-Glutamyl-tRNA Gln + H2O -> ADP + L-Glutaminyl-tRNA Gln + L-Glutamate + H+ + Phosphate  (cytosol)

2. glutamine synthetase (GLNS), EC 6.3.1.2
   ATP + L-Glutamate + Ammonium -> ADP + L-Glutamine + H+ + Phosphate  (cytosol)

3. Glutamate Decarboxylase (GLUDC), EC 4.1.1.15
   L-Glutamate + H+ -> 4-Aminobutanoate + CO2  (cytosol)

4. glutamate dehydrogenase NAD (GLUDxi), EC 1.4.1.2, 1.4.1.3, 1.4.1.4
   L-Glutamate + H2O + Nicotinamide adenine dinucleotide -> 2-Oxoglutarate + H+ + Nicotinamide adenine dinucleotide - reduced + Ammonium  (cytosol)